One subsystem of AGORA2 Shigella flexneri 4343 70, a genome-scale metabolic model of Shigella flexneri 4343 70, version 2.01: 526 reactions and 95 genes.

- ATP + H2O → ADP + H+ + phosphate in the cytosol. Demand for ATP, Cytosolic, no gene assigned. MetaNetX MNXR892.
- → DNA replication in the cytosol. DNA replication, encoded by SF434370_RS16415 and SF434370_RS06015 and unknown gene and SF434370_RS03725 and SF434370_RS02970 and unknown gene and SF434370_RS13225 and unknown gene and SF434370_RS04395 and unknown gene and SF434370_RS02975 and SF434370_RS15465 and SF434370_RS05865 and unknown gene and SF434370_RS04915 and SF434370_RS09485 and unknown gene and SF434370_RS02985 and SF434370_RS06050 and unknown genes and SF434370_RS17450 and unknown gene.
- → Protein biosynthesis in the cytosol. Protein biosynthesis, encoded by SF434370_RS0123235 and SF434370_RS13275 and SF434370_RS18315 and unknown gene and SF434370_RS0119180 and SF434370_RS01340 and SF434370_RS01315 and SF434370_RS18320 and SF434370_RS03930 and SF434370_RS01335 and SF434370_RS02425 and SF434370_RS01325 and SF434370_RS15475 and SF434370_RS06680 and SF434370_RS05415 and SF434370_RS07400 and unknown gene and SF434370_RS02430 and SF434370_RS08770 and SF434370_RS18330 and SF434370_RS18170 and SF434370_RS02965 and SF434370_RS01250 and SF434370_RS01260 and SF434370_RS00405 and unknown gene and SF434370_RS03935 and SF434370_RS07680 and SF434370_RS01330 and SF434370_RS05420 and SF434370_RS03925 and SF434370_RS01185 and SF434370_RS00955 and SF434370_RS00410 and SF434370_RS05230 and SF434370_RS01280 and SF434370_RS04400 and SF434370_RS01305 and SF434370_RS01320 and SF434370_RS01235 and SF434370_RS01270 and unknown gene and SF434370_RS03380 and SF434370_RS01285 and SF434370_RS17520 and unknown gene and SF434370_RS14430 and SF434370_RS05870 and SF434370_RS07665 and unknown gene and SF434370_RS01220 and SF434370_RS01295 and SF434370_RS01300 and SF434370_RS01275 and SF434370_RS11320 and SF434370_RS05515 and SF434370_RS10555 and SF434370_RS08185 and SF434370_RS01345 and SF434370_RS01375 and SF434370_RS03375 and SF434370_RS16230 and SF434370_RS01310 and SF434370_RS00415 and SF434370_RS05235 and SF434370_RS01290 and SF434370_RS17430 and SF434370_RS14120 and SF434370_RS01230 and SF434370_RS10745 and SF434370_RS01570 and SF434370_RS01265 and SF434370_RS01370 and SF434370_RS0123240 and SF434370_RS18325 and SF434370_RS01255 and SF434370_RS01240.
- → RNA transcription in the cytosol. RNA transcription, encoded by SF434370_RS05495 and SF434370_RS07860 and unknown gene and SF434370_RS02960 and SF434370_RS09050 and SF434370_RS05910 and SF434370_RS07675 and SF434370_RS03945 and SF434370_RS03940 and unknown gene and SF434370_RS05860 and SF434370_RS01225 and unknown gene.
Boundary reactions, cytosol, leaves the system: 4-Hydroxy-benzyl alcohol; 5-deoxyribose; 5-Methylthio-D-ribose; S-Adenosyl-4-methylthio-2-oxobutanoate; Hydroquinone; Sodium; Biotin; 5-Deoxyadenosine; [ThiS protein].
Boundary reactions, cytosol, both ways: 4,5-dihydroxy-2,3-pentanedione; Produced biomass; Sulfur; Thiocarboxy-[ThiS protein].
Boundary reactions, extracellular space, both ways: 1-hydroxy S-ibuprofen; 1-hydroxy S-ibuprofen-glucuronide; 1-OH-midazolam-glucuronide; 1-OH-midazolam; 2-Demethylmenaquinone 8; 2-hydroxy-atorvastatin-acid / ortho-hydroxy-atorvastatin acid; 2-hydroxy-atorvastatin-acyl-glucuronide; 2-hydroxy-atorvastatin-lactone / ortho-hydroxy-atorvastatin lactone; 2-hydroxy-atorvastatin-lactone-glucuronide; 2-hydroxy-S-ibuprofen; 2-hydroxy S-ibuprofen-glucuronide; 2-Hydroxycarbamazepine; 2-Hydroxy Carbamazepine Glucuronide; 2-Hydroxymetronidazole; 2-Hydroxymetronidazole Glucuronide; (3,4-dihydroxyphenyl)acetate; L-dopa; 3-hydroxy S-ibuprofen; 3-hydroxy S-ibuprofen-glucuronide; 3-methoxy-acetaminophen; 3-Hydroxycarbamazepine; 3-Hydroxy Carbamazepine Glucuronide; 3-Hydroxydesloratadine; 3-Hydroxydesloratadine Glucuronide; 3-Hydroxy N-Desethylamiodarone (3-Hydroxy_MDEA) (M8); 3-Hydroxy N-Desethylamiodarone Glucuronide (3-Hydroxy_MDEA_Glc) (M15); 3-Hydroxymorphinan; 3-Hydroxymorphinan O-Glucuronide; 4-Aminobutanoate; 4-Dehydroxytempol; 4-Dehydroxytempol 1-O-Glucuronide; 4-OH-midazolam-glucuronide; 4-Hydroxydiclofenac; 4-Hydroxydiclofenac Glucuronide; 4-Hydroxybenzyl Ketoprofen; 4-Hydroxybenzyl Ketoprofen Glucuronide; 4-Hydroxy Levamisole (M1); 4-Hydroxy Levamisole Glucuronide; 4-Hydroxymethamphetamine; 4-Hydroxymethamphetamine Glucuronide; 4-Hydroxypropanolol; 4-Hydroxypropranolol Glucuronide; 4-Hydroxytriazolam; 4-Hydroxy Triazolam Glucuronide; 4-Hydroxyvoriconazole; 4-Hydroxyvoriconazole Glucuronide; 4-OH-midazolam; 5-Fluorouracil; 5-Hydroxy-Sulfapyridine; 5-Hydroxy-Sulfapyridine-O-Glucuronide; 5-hydroxy-fluvastatin; 5-hydroxy-fluvastatin-glucuronide; 6-beta-OH-gliclazide; 6-beta-OH-gliclazide-glucuronide; 6-hydroxy-fluvastatin; 6-hydroxy-fluvastatin-glucuronide; 7-Aminoclonazepam; 7-beta-OH-gliclazide; 7-beta-OH-gliclazide-glucuronide; 7-hydroxy-Efavirenz; 7-hydroxy-Efavirenz Glucuronide; 8,14-Dihydroxyefavirenz; 8,14-Dihydroxyefavirenz Glucuronide; 8-hydroxy-Efavirenz; 8-hydroxy-Efavirenz Glucuronide; L-cysteate(1-); N-Hydroxylated Phenacetin; N-Hydroxylated Phenacetin Glucuronide; R-6-Hydroxywarfarin; R-6-Hydroxywarfarin Glucuronate; R-7-Hydroxywarfarin; R-7-Hydroxy Warfarin Glucuronate; R-8-Hydroxywarfarin; R-8-Hydroxywarfarin Glucuronate; S-4-Hydroxywarfarin; S-4-Hydroxywarfarin Glucuronate; S-6-Hydroxywarfarin; S-6-Hydroxywarfarin Glucuronate; Acetate; Acetyl 4-Aminobenzoylglycine; Acetyl 4-Aminobenzoylglycine Glucuronide; Acetaldehyde; N-acetyl-D-glucosamine; acetaminophen/ paracetamol; Acetaminophen Glucuronide; Acetaminophen glucuronide; N-acetylneuraminate; Adenine; Adenosine; Adenosylcobalamin; 2-Oxoglutarate; D-alanine; L-alanine; L-alanyl-L-aspartate; L-alanyl-L-glutamine; L-alanyl-L-glutamate; L-alanylglycine; L-alanyl-L-histidine; L-alanyl-L-leucine; L-alanyl-L-threonine; 4-Hydroxyalprazolam; 4-Hydroxyalprazolam Glucuronide; Alpha-Hydroxyalprazolam; Alpha-Hydroxyalprazolam Glucuronide; Desmethylalfentanil (AM14); Desmethylalfentanil Glucuronide (AM14 Glucuronide); AM1c (cyclosporine); AM1c-glucuronide (cyclosporine); N-(4-Hydroxyphenyl)Propanamide (AM5); N-(4-Hydroxyphenyl)Propanamide Glucuronide (AM5 Glucuronide); Desmethylnoralfentanil (AM6); Desmethylnoralfentanil Glucuronide (AM6 Glucuronide); Amiodarone; Carboxylamiodarone (M12); Carboxylamiodarone Glucuronide (M19); Amiodarone Glucuronide (M16); 4-Aminobenzoylglycine; 4-Aminobenzoylglycine Glucuronide; Oxidation Product Of M3 M6; Amantadine M6 Glucuronide; 7-Amino Nitrozepam; L-arabinose; Arbutin; L-arginine; arsenite; arsenate; L-aspartate; atorvastatin-acid; atorvastatin-acyl-glucuronide / G2; atorvastatin-ether-glucuronide -G1; atorvastatin-lactone; atorvastatin-lactone-ether-glucuronide / G3; (Bis-(P-Hydroxyphenyl)-Pyridyl-2-Methane; Bis-(P-Hydroxy-Phenyl)-Pyridyl-2-Methane Glucuronide; BILR 355; BILR M10; BILR M12; BILR M14; BILR M15; BILR M16; BILR M7; Bosentan; Bosentan Glucuronide; butanesulfonate; benzoate; Benzoic Acid Glucuronide; Benzamide; calcium(2+); S-carboxy ibuprofen; S-carboxy ibuprofen glucuronide.
Boundary reactions, extracellular space, both ways: Cob(I)alamin; Cob(II)alamin; Carbamazepine; Carbamazepine Glucuronide; Cadmium; CD6168; CD6168 Glucuronide; L-cysteinylglycine; Chloramphenicol; Chloramphenicol 3-Glucuronide; Citrate; Chloride; Celecoxib; Carboxycelecoxib; Carboxycelecoxib Glucuronide; Celecoxib Glucuronide; Clopidogrel Carboxylic Acid; Clopidogrel Acyl-Beta-D-Glucuronide; Carbon dioxide; Co2+; L-Carnitine; cerivastatin-M1; cerivastatin-M23; crotonobetaine; Cu2+; cerivastatin-M1-glucuronide; cerivastatin-M23-glucuronide; L-cysteine; Cytidine; Clonazepam; Deaminated Amiodarone (M5); Deaminated Amiodarone Glucuronide (M14); 2-deoxyadenosine; Diclofenac; Diclofenac Acyl Glucuronide; Deoxycytidine; Di-N-Desethylamiodarone (DDEA); Di-N-Desethylamiodarone Glucuronide Conjugate (DDEA_Glc); Desmethylastemizole; Desmethylastemozole Glucuronide; Gemcitabine; 2,2-Difluorodeoxyuridine; Deoxyguanosine; 5,6-Dihydro-5-fluorouracil; 3-(2,3-Dihydroxyphenyl)propanoate; Digoxin; Digoxin 16-Glucuronide; Deoxyinosine; Deleobuvir; Deleobuvir Glucuronide; Dimethyl sulfide; Dimethyl sulfoxide; 5-O-Desmethyl Donepezil; 6-O-Desmethyldonepezil; Donepezil Metabolite M11; Donepezil Metabolite M12; Donepezil Metabolite M13; Donepezil Metabolite M14; Donepezil Metabolite M9; Etravarine Dihydroxylated (M4, M5, M6); Etravarine Dihydroxylated Glucuronide; Dihydroxyvoriconazole; Dihydroxyvoriconazole Glucuronide; Dopamine; 2-deoxy-D-ribose; Deoxyuridine; Dextrorphan; Dextrorphan O-Glucuronide; Efavirenz; Efavirenz Glucuronide; Eltrombopag; Eltrombopag Glucuronide (M2); Eltrombopag M3 (Glucuronide Conjugate); Eltrombopag M4 (Glucuronide Conjugate); Estradiol c; 17beta-estradiol 3-glucosiduronic acid; Estriol c; 16-Glucuronide-estriol; Estrone cytosol; estrone 3-glucosiduronic acid; ethanesulfonate; Ethanol; Ezetimibe; Ezetimibe Glucuronide; Fe2+; Fe3+; Ferrichrome; Formate; D-Fructose; L-Fucose 1-phosphate; Fumarate; fluvastatin; fluvstatin-glucuronide; des-isopropyl-dihydro-fluvastatin-tetranor; des-isopropyl-dihydro-fluvastatin-tetranor-glucuronide; D-Glucose 6-phosphate; D-Galactose; D-Galactarate; D-Galactonate; galactitol; D-Galacturonate; D-Glucosamine; gamma-butyrobetaine; glucuronide-conjugate of 3-methoxy-acetaminophen; D-glucose; D-gluconate; D-glucarate(2-); D-glucuronate; L-glutamine; Galantamine; Galantamine Glucuronide; L-glutamate; Glycine; Glycyl-L-asparagine; Glycyl-L-aspartate; glycine betaine; Glycerol 3-phosphate; glycolate; Gly-Cys; Glycyl-L-glutamine; Glycyl-L-glutamate; Glycylleucine; Glycyl-L-methionine; Glycylphenylalanine; Glycylproline; Glycyl-L-tyrosine; Gemfibrozil; Gemfibrozil 1-O-Beta-Glucuronide; Gemfibrozil M1 (4-Ring Hydroxylated Metabolite); Gemfibrozil M2 (Benzyl Alcohol Metabolite); Gemfibrozil M3 (Benzoic Acid Metabolite); M3 Glucuronide; M2 Glucuronide; M1 Glucuronide; Guanosine; glucuronide-thiomethyl-acetaminophen conjugate; proton; Water; Hexadecanoate (n-C16:0); hexanesulfonate; Hg2+; L-histidine; Hesperetin; Hesperetin 3,7-Diglucuronide; Hesperetin 3-O-Glucuronide (Aglycone Of Hesperidin); Hesperetin 3-O-Sulfate; Hesperetin 3-O-Glucuronide 7-Sulfate; Hesperetin 7-O-Glucuronide (Aglycone Of Hesperidin); Hesperetin 7-O-Sulfate; Hesperetin 7-O-Glucuronide 3-Sulfate.
Boundary reactions, extracellular space, both ways: Hypoxanthine; ibuprofen-S; ibuprofen acyl glucuronide; L-isoleucine; Indomethacin; Indomethacin Glucuronide; Indole; Inosine; Indinavir; Indanyl Glucuronide M1; Isethionic acid; Isosorbide 5-Mononitrate; Isosorbide 5-Mononitrate 2-Beta-D-Glucuronide; potassium; Ketoprofen (2-(3-Benzoylphenyl)Propionic Acid); Ketoprofen Glucuronide; D-lactate; L-lactate; L-leucine; Losartan-E3174/ losartan-M6; Losartan; Losartan-N1-glucuronide; Losartan-M4 (glucuronide derivative); Losartan-N2-glucuronide / Losartan-M7; L-lysine; L-malate; Maltose; Maltohexaose; maltotriose; D-Mannose; D-Mannose 6-phosphate; mannotriose (beta-1,4); Midazolam; Midazolam Glucuronide; Midazolam-Glucuronide; Melibiose; methanol; D-Methionine; L-methionine; L-methionyl-L-alanine; L-methionine-R-sulfoxide; L-Methionine Sulfoxide; magnesium; Misonidazole; Misonidazole Glucuronide; Mn2+; D-Mannitol; 3-(n-Morpholino)Propanesulfonic Acid; Menaquinone 8; Morphine; Morphine 3-Glucuronide; Morphine 6-Glucuronide; methanesulfonate; Metronidazole; Metronidazole Beta-D-Glucuronide; Sodium; Nitrosochloramphenicol; Ammonium; NMN; Nitrite; Nitrate; Nisoldipine (M5); Nisoldipine (M5) Glucuronide; Norverapamil; Norverapamil Glucuronide; Nitrazepam, Benzalin, Neozepam; O2; octadecanoate (n-C18:0); O-Desmethylepigalantamine; O-Desmethylepigalantamine Glucuronide; O-Desmethylgalantamine; O-Desmethylgalantamine Glucuronide; Etravarine Monohydroxylated (M1, M2, M3); Etravarine Monohydroxylated Glucuronide (M7); P-Hydroxyphenobarbital; Phenobarbital O-Glucuronide; Ornithine; Lead; p-Cresol; L-phenylalanine; Protoheme; p-hydroxyphenylpropionic acid; 3-(3-Hydroxyphenyl)Propionate Glucuronide; Phenacetin Glucuronide; hydrogenphosphate; Pimelate; (R)-Pantothenate; Diphosphate; Phenylpropanoate; L-proline; Probenecid; Probenecid Acyl Beta-D-Glucuronide; Prontosil; Prontosil Glucuronide; Propranolol; Propranolol Glucuronide; Paroxetine Mi; Paroxetine Mii; Paroxetine Mii Glucuronide; Paroxetine Mi Glucuronide; Putrescine; pitavastatin; pitavastatin-glucuronide; pravastatin; pravastatin glucuronide; R406; Lactam N-Glucuronide Of R406; R529; Glucuronide R529; R788 (Fostamatinib); Regorafenib; regorafenib-N-ß-glucuronide; Repaglinide; Repaglinide Acyl-Beta-D-Glucuronide; D-ribose; SKF 104557 (N-Despropyl Ropinirole); SKF 104557 Carbamyl Glucuronide; SKF 96990; SKF 96990 Glucuronide; Hydroxy Ropinirole; SKF 89124 Glucuronide; rosuvastatin; rosuvastatin-glucuronide; Salicin; Sb-611855 (Intermediate Of M3); Sb_Y (Intermediate Of M4); D-glucitol; SCH 488128; SCH 57871; SCH 57871 Glucuronide; selenate; selenite; D-serine; L-serine; Nw 1689 (N-Dealkylated Safinamide); Nw 1689 Acyl Glucuronide; Sulfathiazole; Sulfathiazole Glucuronide; Siroheme; simvastatin-acyl-glucuronide; 2-Sulfamoylacetylphenol; 2-Sulfamoylacetylphenol Glucuronide; simvastatin dihydroxy acid form; SN-38; SN38 glucuronide; sulfate; Spermidine; Sulfinpyrazone; Sulfinpyrazone Glucuronide; Sulfinpyrazone Sulfone.
Boundary reactions, extracellular space, both ways: Sulfinpyrazone Sulfone Glucuronide; Sitagliptin; Sitagliptin M3 (Ether Glucuronide Conjugate Of A Hydroxylated Derivative); Sitagliptin M4 (N-Carbomyl Glucuronide Conjugate); Succinate; Sucrose; sulfoacetate; N-(2-Methyl-3-Chlorophenyl)-Anthranilic Acid; Taurine; Troglitazone; Troglitazone Glucuronide; Thiamin; thiomethyl-sulphoxide-conjugate-acetaminophen; Thymidine; Tolfenamic Acid; Tolfenamic Acid 1A; Tolfenamic Acid 1B; Tolfenamic Acid 1X; Tolfenamic Acid 2; Tolfenamic Acid 2A; Tolfenamic Acid 3; Tolfenamic Acid 4; N-(2-Hydroxymethyl-3-Chlorophenyl)-Anthranilic Acid; N-(2-Hydroxymethyl-3-Chloro-4-Hydroxyphenyl)-Anthranilic Acid; N-(2-Formyl-3-Chlorophenyl) Anthranilic Acid; N-(2-Methyl-3- Chloro-4-Hydroxyphenyl)-Anthranilic Acid; Tolfenamic Acid M4A; N-(2-Methyl-3-Chloro-5-Hydroxyphenyl)-Anthranilic Acid; Tolfenamic Acid M5A; Tolfenamic Acid M5B; N-(2-Carboxy-3-Chlorophenyl)-Anthranilic Acid; N-(2-Methyl-3-Chloro-4-Metoxyphenyl)-Anthranilic Acid; Telmisartan; Telmisartan Glucuronide; trimethylamine; thiomethyl-conjugate-acetaminophen; Trimethylamine N-oxide; Tolcapone; Tolcapone N-Acetyl Amino Metabolite; Tolcapone N-Acetyl Amino Glucuronide; Tolcapone Amine Derivative; Tolcapone Amine Glucuronide; Tolcapone 3-Beta-D-Glucuronide; Tempol 1-O-Glucuronide And 4-O-Glucoside; Tempol 4-O-Glucoside; Tempol 4-O-Glucuronide; Tempol Hydroxylamine; Trehalose; L-tryptophan; thiomethyl-sulphoxide-acetaminophen-glucuronide; thiosulfate(2-); tetradecanoate (n-C14:0); L-tyrosine; uracil; Uridine; L-valine; Xanthine; aldehydo-D-xylose; Zinc.

Genes: SF434370_RS16415, SF434370_RS06015, SF434370_RS03725, SF434370_RS02970, SF434370_RS13225, SF434370_RS04395, SF434370_RS02975, SF434370_RS15465, SF434370_RS05865, SF434370_RS04915, SF434370_RS09485, SF434370_RS02985, SF434370_RS06050, SF434370_RS17450, SF434370_RS0123235, SF434370_RS13275, SF434370_RS18315, SF434370_RS0119180, SF434370_RS01340, SF434370_RS01315, SF434370_RS18320, SF434370_RS03930, SF434370_RS01335, SF434370_RS02425, SF434370_RS01325, SF434370_RS15475, SF434370_RS06680, SF434370_RS05415, SF434370_RS07400, SF434370_RS02430, SF434370_RS08770, SF434370_RS18330, SF434370_RS18170, SF434370_RS02965, SF434370_RS01250, SF434370_RS01260, SF434370_RS00405, SF434370_RS03935, SF434370_RS07680, SF434370_RS01330, SF434370_RS05420, SF434370_RS03925, SF434370_RS01185, SF434370_RS00955, SF434370_RS00410, SF434370_RS05230, SF434370_RS01280, SF434370_RS04400, SF434370_RS01305, SF434370_RS01320, SF434370_RS01235, SF434370_RS01270, SF434370_RS03380, SF434370_RS01285, SF434370_RS17520, SF434370_RS14430, SF434370_RS05870, SF434370_RS07665, SF434370_RS01220, SF434370_RS01295, SF434370_RS01300, SF434370_RS01275, SF434370_RS11320, SF434370_RS05515, SF434370_RS10555, SF434370_RS08185, SF434370_RS01345, SF434370_RS01375, SF434370_RS03375, SF434370_RS16230, SF434370_RS01310, SF434370_RS00415, SF434370_RS05235, SF434370_RS01290, SF434370_RS17430, SF434370_RS14120, SF434370_RS01230, SF434370_RS10745, SF434370_RS01570, SF434370_RS01265, SF434370_RS01370, SF434370_RS0123240, SF434370_RS18325, SF434370_RS01255, SF434370_RS01240, SF434370_RS05495, SF434370_RS07860, SF434370_RS02960, SF434370_RS09050, SF434370_RS05910, SF434370_RS07675, SF434370_RS03945, SF434370_RS03940, SF434370_RS05860, SF434370_RS01225

Subsystem: Exchange/demand reaction